AGORA2 Mycobacterium abscessus 5S 0422: Histidine metabolism
Organism: Mycobacterium abscessus 5S 0422
13 reactions and 22 genes.
Reactions are grouped by the subsystem they have in other AGORA2 strains.

1. ATP phosphoribosyltransferase (ATPPRT), EC 2.4.2.17
   ATP + 5-Phospho-alpha-D-ribose 1-diphosphate → Diphosphate + 1-(5-Phosphoribosyl)-ATP  (cytoplasm)
   Genes: 1001731.3.1921_1.peg

2. phosphoribosyl-ATP pyrophosphatase (PRATPP), EC 3.6.1.31
   H2O + 1-(5-Phosphoribosyl)-ATP → H+ + Diphosphate + 1-(5-Phosphoribosyl)-AMP  (cytoplasm)
   Genes: 1001731.3.1920_4.peg

3. phosphoribosyl-AMP cyclohydrolase (PRAMPC), EC 3.5.4.19
   H2O + 1-(5-Phosphoribosyl)-AMP → 1-(5-Phosphoribosyl)-5-[(5-phosphoribosylamino)methylideneamino]imidazole-4-carboxamide  (cytoplasm)
   Genes: 1001731.3.2435_5.peg

4. 1-(5-phosphoribosyl)-5-[(5-phosphoribosylamino)methylideneamino)imidazole-4-carboxamide isomerase (PRMICI), EC 5.3.1.16
   1-(5-Phosphoribosyl)-5-[(5-phosphoribosylamino)methylideneamino]imidazole-4-carboxamide ⇌ 5-[(5-phospho-1-deoxyribulos-1-ylamino)methylideneamino]-1-(5-phosphoribosyl)imidazole-4-carboxamide  (cytoplasm)
   Genes: 1001731.3.2438_6.peg

5. Imidazole-glycerol-3-phosphate synthase (IG3PS), EC 2.4.2.-
   L-glutamine + 5-[(5-phospho-1-deoxyribulos-1-ylamino)methylideneamino]-1-(5-phosphoribosyl)imidazole-4-carboxamide → 5-Amino-1-(5-Phospho-D-ribosyl)imidazole-4-carboxamide + D-erythro-1-(Imidazol-4-yl)glycerol 3-phosphate + L-glutamate + H+  (cytoplasm)
   Genes: 1001731.3.2439_7.peg

6. imidazoleglycerol-phosphate dehydratase (IGPDH), EC 4.2.1.19
   D-erythro-1-(Imidazol-4-yl)glycerol 3-phosphate → H2O + 3-(Imidazol-4-yl)-2-oxopropyl phosphate  (cytoplasm)
   Genes: 1001731.3.2440_8.peg

7. Histidinol-phosphate aminotransferase (EC 2.6.1.9) (HSTPTr)
   2-Oxoglutarate + L-Histidinol phosphate ⇌ L-glutamate + 3-(Imidazol-4-yl)-2-oxopropyl phosphate  (cytoplasm)
   Genes: 1001731.3.2441_9.peg

8. histidinol-phosphatase (HISTP), EC 3.1.3.15
   H2O + L-Histidinol phosphate → L-Histidinol + phosphate  (cytoplasm)
   Genes: 1001731.3.2437_12.peg or 1001731.3.3882_12.peg

9. histidinol dehydrogenase (HISTD), EC 1.1.1.23
   H2O + L-Histidinol + 2 NAD+ → 3 H+ + L-histidine + 2 NADH  (cytoplasm)
   Genes: 1001731.3.2442_15.peg

10. L-histidinol:NAD+ oxidoreductase (HISTDOX)
   L-Histidinol + NAD+ ⇌ H+ + L-Histidinal + NADH  (cytoplasm)
   Genes: HK05_RS13800

11. L-histidinal:NAD+ oxidoreductase (HISTLOX)
   H2O + L-Histidinal + NAD+ → 2 H+ + L-histidine + NADH  (cytoplasm)
   Genes: HK05_RS13800

12. Imidazole Acetaldeyde Dehydrogenase (IMACTD), EC 1.2.1.3
   H2O + imidazole-4-acetaldehyde + NAD+ → 2 H+ + imidazol-4-ylacetate + NADH  (cytoplasm)
   Genes: HK05_RS03375 or HK05_RS22905 or HK05_RS12640 or HK05_RS13220 or HK05_RS01820 or HK05_RS01530 or HK05_RS22350 or HK05_RS20145 or HK05_RS21770 or HK05_RS01240

13. iad[c] amidohydrolase (INHINDH), EC 3.5.1.4
   H2O + Indole-3-acetamide → indole-3-acetate + Ammonium  (cytoplasm)
   Genes: HK05_RS13090